Pathway: Microbial metabolism in diverse environments - Paracoccus marcusii (part 2 of 2)
KEGG pathway pmau01120
Organism: Paracoccus marcusii (Prokaryotes > Bacteria > Alphaproteobacteria > Paracoccus)
Derived from the reference map by orthology, which does not show that the pathway is active here.

Further reactions
  Pyruvate <=> Acetyl-CoA. Pyruvate + CoA + NAD+ <=> Acetyl-CoA + CO2 + NADH + H+ (R00209, EC 1.2.1.104). Catalysed by pyruvate dehydrogenase E1 component subunit alpha: acoA (CP157_00641); pyruvate dehydrogenase E1 component subunit beta: bfmBAB (CP157_00640); dihydrolipoyl dehydrogenase: lpd (CP157_00988), lpd3 (CP157_01950), pdhD (CP157_03407); pyruvate dehydrogenase E2 component (dihydrolipoyllysine-residue acetyltransferase): pdhC (CP157_00639).
  Succinate semialdehyde <=> Succinate. Succinate semialdehyde + NAD+ + H2O <=> Succinate + NADH + H+ (R00713, EC 1.2.1.16). Catalysed by succinate-semialdehyde dehydrogenase / glutarate-semialdehyde dehydrogenase: davD.
  Succinate semialdehyde <=> Succinate. Succinate semialdehyde + NADP+ + H2O <=> Succinate + NADPH + H+ (R00714, EC 1.2.1.16, 1.2.1.79). Catalysed by succinate-semialdehyde dehydrogenase / glutarate-semialdehyde dehydrogenase: davD.
  (S)-3-Hydroxybutanoyl-CoA <=> Acetoacetyl-CoA. (S)-3-Hydroxybutanoyl-CoA + NADP+ <=> Acetoacetyl-CoA + NADPH + H+ (R01976, EC 1.1.1.157). Catalysed by 3-hydroxybutyryl-CoA dehydrogenase: hbd.
  Oxaloacetate + Glycine <=> Glyoxylate + L-Aspartate. Glycine + Oxaloacetate <=> Glyoxylate + L-Aspartate (R00373, EC 2.6.1.35). Catalysed by glycine---oxaloacetate transaminase: sgaA_2 (CP157_03281).
  L-Glutamate <=> L-Glutamine. 2 L-Glutamate + NADP+ <=> L-Glutamine + 2-Oxoglutarate + NADPH + H+ (R00114, EC 1.4.1.13). Catalysed by glutamate synthase (NADPH) large chain: gltB; glutamate synthase (NADPH) small chain: gltD.
  L-Glutamate <=> 2-Oxoglutarate. L-Glutamate + NAD+ + H2O <=> 2-Oxoglutarate + Ammonia + NADH + H+ (R00243, EC 1.4.1.3). Catalysed by glutamate dehydrogenase (NAD(P)+): gdhA.
  2-Oxoglutarate <=> Succinyl-CoA. 2-Oxoglutarate + CoA + NAD+ <=> Succinyl-CoA + CO2 + NADH + H+ (R08549, EC 1.2.1.105). Catalysed by 2-oxoglutarate dehydrogenase E1 component: sucA (CP157_01946); dihydrolipoyl dehydrogenase: lpd, lpd3, pdhD; 2-oxoglutarate dehydrogenase E2 component (dihydrolipoamide succinyltransferase): sucB (CP157_01947).
  4-Aminobutanoate <=> Succinate semialdehyde. 4-Aminobutanoate + 2-Oxoglutarate <=> Succinate semialdehyde + L-Glutamate (R01648, EC 2.6.1.19). Catalysed by 4-aminobutyrate aminotransferase: puuE (CP157_00211).
  4-Aminobutanoate <=> Succinate semialdehyde. 4-Aminobutanoate + Pyruvate <=> Succinate semialdehyde + L-Alanine (R10178, EC 2.6.1.96). Catalysed by 4-aminobutyrate---pyruvate transaminase: spuC_2 (CP157_02551).
  L-Glutamate <=> L-Glutamyl-tRNA(Glu). tRNA(Glu) + L-Glutamate + ATP <=> L-Glutamyl-tRNA(Glu) + Diphosphate + AMP (R05578, EC 6.1.1.17). Catalysed by glutamyl-tRNA synthetase: gltX (CP157_02548), gltX1_2 (CP157_02665).
  5-Aminolevulinate <=> Porphobilinogen. 2 5-Aminolevulinate <=> Porphobilinogen + 2 H2O (R00036, EC 4.2.1.24). Catalysed by porphobilinogen synthase: hemB (CP157_00747).
  Porphobilinogen <=> Hydroxymethylbilane. 4 Porphobilinogen + H2O <=> Hydroxymethylbilane + 4 Ammonia (R00084, EC 2.5.1.61). Catalysed by hydroxymethylbilane synthase: hemC (CP157_01757).
  Uroporphyrinogen III <=> Precorrin 2. 2 S-Adenosyl-L-methionine + Uroporphyrinogen III <=> 2 S-Adenosyl-L-homocysteine + Precorrin 2 (R03194, EC 2.1.1.107). Catalysed by uroporphyrin-III C-methyltransferase: cysG (CP157_00328).
  3-Phospho-D-glycerate <=> 3-Phosphonooxypyruvate. 3-Phospho-D-glycerate + NAD+ <=> 3-Phosphonooxypyruvate + NADH + H+ (R01513, EC 1.1.1.95). Catalysed by D-3-phosphoglycerate dehydrogenase / 2-oxoglutarate reductase: serA (CP157_00197), CP157_03428.
  D-Ribose 5-phosphate <=> 5-Phospho-alpha-D-ribose 1-diphosphate. ATP + D-Ribose 5-phosphate <=> AMP + 5-Phospho-alpha-D-ribose 1-diphosphate (R01049, EC 2.7.6.1). Catalysed by ribose-phosphate pyrophosphokinase: prs (CP157_00763).
  D-Lysine <=> 6-Amino-2-oxohexanoate. D-Lysine + 2-Oxo acid <=> 6-Amino-2-oxohexanoate + D-Amino acid (R02851, EC 2.6.1.21). Catalysed by D-alanine transaminase: dat (CP157_02397).
  L-Serine <=> O-Acetyl-L-serine. L-Serine + Acetyl-CoA <=> O-Acetyl-L-serine + CoA (R00586, EC 2.3.1.30). Catalysed by serine O-acetyltransferase: cysE (CP157_01816).
  Hydrogen sulfide + O-Acetyl-L-serine <=> Acetate + L-Cysteine. O-Acetyl-L-serine + Hydrogen sulfide <=> L-Cysteine + Acetate (R00897, EC 2.5.1.47). Catalysed by cysteine synthase: cysK (CP157_01634).
  L-Serine <=> 5,10-Methylenetetrahydromethanopterin. L-Serine + 5,6,7,8-Tetrahydromethanopterin <=> 5,10-Methylenetetrahydromethanopterin + Glycine + H2O (R09099, EC 2.1.2.1). Catalysed by glycine hydroxymethyltransferase: glyA2.
  2-Phospho-D-glycerate <=> 3-Phospho-D-glycerate (R01518, EC 5.4.2.12). Catalysed by 2,3-bisphosphoglycerate-independent phosphoglycerate mutase: gpmI (CP157_02939).
  Homogentisate <=> 4-Maleylacetoacetate. Homogentisate + Oxygen <=> 4-Maleylacetoacetate (R02519, EC 1.13.11.5). Catalysed by homogentisate 1,2-dioxygenase: hmgA (CP157_03441).
  3-Fumarylpyruvate <=> Fumarate + Pyruvate. 3-Fumarylpyruvate + H2O <=> Fumarate + Pyruvate (R01085, EC 3.7.1.20). Catalysed by fumarylpyruvate hydrolase: nagK (CP157_03303).
  3,4-Dihydroxybenzoate <=> 3-Carboxy-cis,cis-muconate. 3,4-Dihydroxybenzoate + Oxygen <=> 3-Carboxy-cis,cis-muconate (R01631, EC 1.13.11.3). Catalysed by protocatechuate 3,4-dioxygenase, alpha subunit: pcaG (CP157_03045); protocatechuate 3,4-dioxygenase, beta subunit: pcaH (CP157_03044).
  Formate <=> CO2. Formate + NAD+ <=> H+ + CO2 + NADH (R00519, EC 1.17.1.9). Catalysed by formate dehydrogenase major subunit: CP157_01844, fdoG_2 (CP157_03453); formate dehydrogenase iron-sulfur subunit: hndC (CP157_01845), fdoH (CP157_03454); formate dehydrogenase subunit gamma: hndA (CP157_01846), fdoI (CP157_03455).
  4-Hydroxybenzoate <=> 4-Hydroxybenzoyl-CoA. 4-Hydroxybenzoyl-CoA + H2O <=> 4-Hydroxybenzoate + CoA (R01301, EC 3.1.2.23). Catalysed by 4-hydroxybenzoyl-CoA thioesterase: CP157_00367.
  2,3-Dihydroxytoluene <=> 2-Hydroxy-6-keto-2,4-heptadienoate. 2,3-Dihydroxytoluene + Oxygen <=> 2-Hydroxy-6-keto-2,4-heptadienoate (R04089, EC 1.13.11.2). Catalysed by catechol 2,3-dioxygenase: catE.
  Formaldehyde <=> S-(Hydroxymethyl)glutathione. Glutathione + Formaldehyde <=> S-(Hydroxymethyl)glutathione (R06982, EC 4.4.1.22). Catalysed by S-(hydroxymethyl)glutathione synthase: gfa (CP157_00050).
  S-(Hydroxymethyl)glutathione <=> S-Formylglutathione. S-(Hydroxymethyl)glutathione + NAD+ <=> S-Formylglutathione + NADH + H+ (R06983, EC 1.1.1.284). Catalysed by S-(hydroxymethyl)glutathione dehydrogenase / alcohol dehydrogenase: flhA_1 (CP157_00049).
  S-Formylglutathione <=> Formate. S-Formylglutathione + H2O <=> Formate + Glutathione (R00527, EC 3.1.2.12). Catalysed by S-formylglutathione hydrolase: fghA (CP157_00046).
  D-Gluconic acid <=> 6-Phospho-D-gluconate. ATP + D-Gluconic acid <=> ADP + 6-Phospho-D-gluconate (R01737, EC 2.7.1.12). Catalysed by gluconokinase: gntK (CP157_00672).
  2-Dehydro-3-deoxy-D-gluconate <=> (4S)-4,6-Dihydroxy-2,5-dioxohexanoate. 2-Dehydro-3-deoxy-D-gluconate + NAD+ <=> (4S)-4,6-Dihydroxy-2,5-dioxohexanoate + NADH + H+ (R01542, EC 1.1.1.127). Catalysed by 2-dehydro-3-deoxy-D-gluconate 5-dehydrogenase: kduD_1 (CP157_01287).
  L-Aspartate 4-semialdehyde <=> (2S,4S)-4-Hydroxy-2,3,4,5-tetrahydrodipicolinate. L-Aspartate 4-semialdehyde + Pyruvate <=> (2S,4S)-4-Hydroxy-2,3,4,5-tetrahydrodipicolinate + H2O (R10147, EC 4.3.3.7). Catalysed by 4-hydroxy-tetrahydrodipicolinate synthase: dapA_1 (CP157_00996), dapA_2 (CP157_02618).
  5-Hydroxyectoine <=> (2S,3S)-2-Acetamido-3-hydroxy-4-aminobutyrate. 5-Hydroxyectoine + H2O <=> (2S,3S)-2-Acetamido-3-hydroxy-4-aminobutyrate (R13638, EC 3.5.4.44). Catalysed by ectoine hydrolase: doeA.
  (2S,3S)-2-Acetamido-3-hydroxy-4-aminobutyrate <=> 4-Amino-L-allothreonine. (2S,3S)-2-Acetamido-3-hydroxy-4-aminobutyrate + H2O <=> 4-Amino-L-allothreonine + Acetate (R13639, EC 3.5.1.125). Catalysed by N2-acetyl-L-2,4-diaminobutanoate deacetylase: doeB.
  3-Hydroxypimeloyl-CoA <=> 3-Oxopimeloyl-CoA. 3-Hydroxypimeloyl-CoA + NAD+ <=> 3-Oxopimeloyl-CoA + NADH + H+ (R05305, EC 1.1.1.35). Catalysed by 3-hydroxyacyl-CoA dehydrogenase / enoyl-CoA hydratase / 3-hydroxybutyryl-CoA epimerase: fadJ; 3-hydroxyacyl-CoA dehydrogenase: fadB.
  3-Oxopimeloyl-CoA <=> Glutaryl-CoA. 3-Oxopimeloyl-CoA + CoA <=> Glutaryl-CoA + Acetyl-CoA (R05586, EC 2.3.1.16). Catalysed by acetyl-CoA acyltransferase: fadA_3.
  Xanthine <=> Urate. Xanthine + NAD+ + H2O <=> Urate + NADH + H+ (R02103, EC 1.17.1.4). Catalysed by xanthine dehydrogenase YagR molybdenum-binding subunit: yagR_1 (CP157_01073), yagR_2 (CP157_03154); xanthine dehydrogenase YagS FAD-binding subunit: yagS_1 (CP157_01072), yagS_2 (CP157_03153); xanthine dehydrogenase small subunit: cutS (CP157_01405); xanthine dehydrogenase large subunit: xdhA (CP157_01406); xanthine dehydrogenase YagT iron-sulfur-binding subunit: yagT_1 (CP157_01071), yagT_2 (CP157_03152).
  5-Hydroxyisourate <=> 5-Hydroxy-2-oxo-4-ureido-2,5-dihydro-1H-imidazole-5-carboxylate. 5-Hydroxyisourate + H2O <=> 5-Hydroxy-2-oxo-4-ureido-2,5-dihydro-1H-imidazole-5-carboxylate (R06601, EC 3.5.2.17). Catalysed by 5-hydroxyisourate hydrolase: pucM (CP157_01403).
  (S)-Allantoin <=> Allantoate. (S)-Allantoin + H2O <=> Allantoate (R02425, EC 3.5.2.5). Catalysed by allantoinase: uao (CP157_01399).
  Urea <=> HCO3- + Ammonia. Urea + 2 H2O <=> HCO3- + 2 Ammonia (R13420, EC 3.5.1.5). Catalysed by urease subunit alpha: ureC1 (CP157_02577); urease subunit beta: ureB (CP157_02576); urease subunit gamma: ureA1 (CP157_02574).
  Ammonia <=> L-Glutamine. ATP + L-Glutamate + Ammonia <=> ADP + Orthophosphate + L-Glutamine (R00253, EC 6.3.1.2). Catalysed by glutamine synthetase: puuA_1 (CP157_00726), puuA_2 (CP157_00860), glnA (CP157_01577).
  (S)-Ureidoglycine <=> (S)-Ureidoglycolate. (S)-Ureidoglycine + H2O <=> (S)-Ureidoglycolate + Ammonia (R05554, EC 3.5.3.26). Catalysed by (S)-ureidoglycine aminohydrolase: allE (CP157_01398).
  (S)-Allantoin <=> (R)(-)-Allantoin (R03925, EC 5.1.99.3). Catalysed by allantoin racemase: hyuA_2 (CP157_02976).
  Acrylic acid <=> Acrylamide. Acrylic acid + Ammonia <=> Acrylamide + H2O (R05551, EC 3.5.1.4). Catalysed by amidase: cnbH_2 (CP157_01054), aam_2 (CP157_03294).
  3'-Phosphoadenylyl sulfate <=> Adenylyl sulfate. 3'-Phosphoadenylyl sulfate + H2O <=> Adenylyl sulfate + Orthophosphate (R00508, EC 3.1.3.7). Catalysed by 3'(2'), 5'-bisphosphate nucleotidase: cysQ (CP157_00166).
  O-Succinyl-L-homoserine + Hydrogen sulfide <=> L-Homocysteine + Succinate (R01288, EC 2.5.1.-). Catalysed by O-succinylhomoserine sulfhydrylase: metZ (CP157_00560).
  Hydrogen sulfide <=> Polysulfide. n Hydrogen sulfide + n Quinone <=> Polysulfide + n Hydroquinone (R10152, EC 1.8.5.4). Catalysed by sulfide:quinone oxidoreductase: blh_3 (CP157_03242).
  Anthranilate <=> Anthraniloyl-CoA. ATP + Anthranilate + CoA <=> AMP + Diphosphate + Anthraniloyl-CoA (R00982, EC 6.2.1.32). Catalysed by 2-aminobenzoate-CoA ligase: bclA (CP157_00365).
  Anthraniloyl-CoA <=> 2-Amino-5-oxocyclohex-1-enecarbonyl-CoA. Anthraniloyl-CoA + Oxygen + 2 NADH + 2 H+ <=> 2-Amino-5-oxocyclohex-1-enecarbonyl-CoA + H2O + 2 NAD+ (R03998, EC 1.14.13.40). Catalysed by anthraniloyl-CoA monooxygenase: sdgC (CP157_00372).
  Anthraniloyl-CoA <=> 2-Amino-5-oxocyclohex-1-enecarbonyl-CoA. Anthraniloyl-CoA + Oxygen + 2 NADPH + 2 H+ <=> 2-Amino-5-oxocyclohex-1-enecarbonyl-CoA + H2O + 2 NADP+ (R03999, EC 1.14.13.40). Catalysed by anthraniloyl-CoA monooxygenase: sdgC.
  Thiosulfate <=> Sulfite. Thiosulfate + Cyanide ion <=> Sulfite + Thiocyanate (R01931, EC 2.8.1.1). Catalysed by thiosulfate/3-mercaptopyruvate sulfurtransferase: sseA (CP157_02839).
  D-Glucose 1-phosphate <=> UDP-glucose. UTP + D-Glucose 1-phosphate <=> Diphosphate + UDP-glucose (R00289, EC 2.7.7.9). Catalysed by UTP--glucose-1-phosphate uridylyltransferase: gtaB (CP157_00168).
  UDP-glucose <=> UDP-glucuronate. UDP-glucose + H2O + 2 NAD+ <=> UDP-glucuronate + 2 NADH + 2 H+ (R00286, EC 1.1.1.22). Catalysed by UDPglucose 6-dehydrogenase: ugd_1 (CP157_03387), ugd_2 (CP157_03563), ugd_3 (CP157_03944).
  O-Phospho-L-serine <=> L-Serine. O-Phospho-L-serine + H2O <=> L-Serine + Orthophosphate (R00582, EC 3.1.3.3). Catalysed by phosphoserine phosphatase: serB (CP157_00200).
  Ethanol <=> Acetaldehyde. Ethanol + NAD+ <=> Acetaldehyde + NADH + H+ (R00754, EC 1.1.1.1). Catalysed by S-(hydroxymethyl)glutathione dehydrogenase / alcohol dehydrogenase: flhA_1.
  D-Fructose 1-phosphate <=> Glycerone phosphate. D-Fructose 1-phosphate <=> Glycerone phosphate + D-Glyceraldehyde (R02568, EC 4.1.2.13). Catalysed by fructose-bisphosphate aldolase, class II: fda; fructose-bisphosphate aldolase, class I: fbaB.
  alpha-D-Glucose <=> beta-D-Glucose (R01602, EC 5.1.3.3). Catalysed by aldose 1-epimerase: mro (CP157_03405).
  beta-D-Glucose <=> beta-D-Glucose 6-phosphate. ATP + beta-D-Glucose <=> ADP + beta-D-Glucose 6-phosphate (R01600, EC 2.7.1.2). Catalysed by glucokinase: glk (CP157_00093).
  alpha-D-Glucose <=> alpha-D-Glucose 6-phosphate. ATP + alpha-D-Glucose <=> ADP + alpha-D-Glucose 6-phosphate (R01786, EC 2.7.1.2). Catalysed by glucokinase: glk.
  myo-Inositol <=> 2,4,6/3,5-Pentahydroxycyclohexanone. myo-Inositol + NAD+ <=> 2,4,6/3,5-Pentahydroxycyclohexanone + NADH + H+ (R01183, EC 1.1.1.18). Catalysed by myo-inositol 2-dehydrogenase / D-chiro-inositol 1-dehydrogenase: iolG_3 (CP157_03212).
  2,4,6/3,5-Pentahydroxycyclohexanone <=> 3D-3,5/4-Trihydroxycyclohexane-1,2-dione. 2,4,6/3,5-Pentahydroxycyclohexanone <=> 3D-3,5/4-Trihydroxycyclohexane-1,2-dione + H2O (R02782, EC 4.2.1.44). Catalysed by inosose dehydratase: iolE_2 (CP157_03205).
  3D-3,5/4-Trihydroxycyclohexane-1,2-dione <=> 5-Deoxy-D-glucuronate. 3D-3,5/4-Trihydroxycyclohexane-1,2-dione + H2O <=> 5-Deoxy-D-glucuronate (R08603, EC 3.7.1.22). Catalysed by 3D-(3,5/4)-trihydroxycyclohexane-1,2-dione acylhydrolase (decyclizing): iolD (CP157_03206).
  2-Deoxy-5-keto-D-gluconic acid <=> 2-Deoxy-5-keto-D-gluconic acid 6-phosphate. 2-Deoxy-5-keto-D-gluconic acid + ATP <=> 2-Deoxy-5-keto-D-gluconic acid 6-phosphate + ADP (R05661, EC 2.7.1.92). Catalysed by 5-dehydro-2-deoxygluconokinase: iolC_2 (CP157_03207).
  D-Glucuronate <=> D-Fructuronate (R01482, EC 5.3.1.12). Catalysed by glucuronate isomerase: uxaC.
  Pyridoxamine <=> Pyridoxal. Pyridoxamine + H2O + Oxygen <=> Pyridoxal + Ammonia + Hydrogen peroxide (R01710, EC 1.4.3.5). Catalysed by pyridoxamine 5'-phosphate oxidase: pdxH_1 (CP157_01741), pdxH_2 (CP157_03514).
  Pyridoxine <=> Pyridoxal. Pyridoxine + Oxygen <=> Pyridoxal + Hydrogen peroxide (R01711, EC 1.4.3.5). Catalysed by pyridoxamine 5'-phosphate oxidase: pdxH_1, pdxH_2.
  O-Phospho-L-homoserine <=> L-Threonine. O-Phospho-L-homoserine + H2O <=> L-Threonine + Orthophosphate (R01466, EC 4.2.3.1). Catalysed by threonine synthase: thrC (CP157_00612).
  L-Threonine <=> Glycine. L-Threonine <=> Glycine + Acetaldehyde (R00751, EC 4.1.2.48). Catalysed by threonine aldolase: ltaE (CP157_01549).
  L-Homoserine <=> L-Aspartate 4-semialdehyde. L-Homoserine + NAD+ <=> L-Aspartate 4-semialdehyde + NADH + H+ (R01773, EC 1.1.1.3). Catalysed by homoserine dehydrogenase: hom (CP157_01516).
  L-Homoserine <=> L-Aspartate 4-semialdehyde. L-Homoserine + NADP+ <=> L-Aspartate 4-semialdehyde + NADPH + H+ (R01775, EC 1.1.1.3). Catalysed by homoserine dehydrogenase: hom.
  L-Homoserine <=> O-Succinyl-L-homoserine. Succinyl-CoA + L-Homoserine <=> CoA + O-Succinyl-L-homoserine (R01777, EC 2.3.1.46). Catalysed by homoserine O-succinyltransferase/O-acetyltransferase: metAA (CP157_01451).
  D-Mannonate <=> D-Fructuronate. D-Mannonate + NAD+ <=> D-Fructuronate + NADH + H+ (R02454, EC 1.1.1.57). Catalysed by fructuronate reductase: por (CP157_01288).
  N-Succinyl-LL-2,6-diaminoheptanedioate <=> LL-2,6-Diaminoheptanedioate. N-Succinyl-LL-2,6-diaminoheptanedioate + H2O <=> Succinate + LL-2,6-Diaminoheptanedioate (R02734, EC 3.5.1.18). Catalysed by succinyl-diaminopimelate desuccinylase: dapE_2 (CP157_02760).
  LL-2,6-Diaminoheptanedioate <=> meso-2,6-Diaminoheptanedioate (R02735, EC 5.1.1.7). Catalysed by diaminopimelate epimerase: dapF (CP157_02967).
  meso-2,6-Diaminoheptanedioate <=> L-Lysine. meso-2,6-Diaminoheptanedioate <=> L-Lysine + CO2 (R00451, EC 4.1.1.20). Catalysed by diaminopimelate decarboxylase: lysA (CP157_02740).
  2-Carboxy-2,5-dihydro-5-oxofuran-2-acetate <=> 3-Carboxy-cis,cis-muconate (R03307, EC 5.5.1.2). Catalysed by 3-carboxy-cis,cis-muconate cycloisomerase: pcaB (CP157_03048).
  2-Carboxy-2,5-dihydro-5-oxofuran-2-acetate <=> 2-Oxo-2,3-dihydrofuran-5-acetate. 2-Carboxy-2,5-dihydro-5-oxofuran-2-acetate <=> 2-Oxo-2,3-dihydrofuran-5-acetate + CO2 (R03470, EC 4.1.1.44). Catalysed by 4-carboxymuconolactone decarboxylase: CP157_00970, CP157_03043.
  D-Allose 6-phosphate <=> D-Allulose 6-phosphate (R09030, EC 5.3.1.6). Catalysed by ribose 5-phosphate isomerase B: rpiB.
  3-Hydroxy-3-(4-methylpent-3-en-1-yl)glutaryl-CoA <=> 7-Methyl-3-oxo-6-octenoyl-CoA. 3-Hydroxy-3-(4-methylpent-3-en-1-yl)glutaryl-CoA <=> 7-Methyl-3-oxo-6-octenoyl-CoA + Acetate (R08090, EC 4.1.3.4). Catalysed by hydroxymethylglutaryl-CoA lyase: ccl (CP157_00735), liuE (CP157_01591).
  7-Methyl-3-oxo-6-octenoyl-CoA <=> 5-Methylhex-4-enoyl-CoA + Acetyl-CoA. 7-Methyl-3-oxo-6-octenoyl-CoA + CoA <=> 5-Methylhex-4-enoyl-CoA + Acetyl-CoA (R08091, EC 2.3.1.16). Catalysed by acetyl-CoA acyltransferase: fadA_3.
  (2E)-5-Methylhexa-2,4-dienoyl-CoA <=> 3-Hydroxy-5-methylhex-4-enoyl-CoA. (2E)-5-Methylhexa-2,4-dienoyl-CoA + H2O <=> 3-Hydroxy-5-methylhex-4-enoyl-CoA (R08093, EC 4.2.1.17). Catalysed by 3-hydroxyacyl-CoA dehydrogenase / enoyl-CoA hydratase / 3-hydroxybutyryl-CoA epimerase: fadJ.
  3-Hydroxy-5-methylhex-4-enoyl-CoA <=> 5-Methyl-3-oxo-4-hexenoyl-CoA. 3-Hydroxy-5-methylhex-4-enoyl-CoA + NAD+ <=> 5-Methyl-3-oxo-4-hexenoyl-CoA + NADH + H+ (R08094, EC 1.1.1.35). Catalysed by 3-hydroxyacyl-CoA dehydrogenase / enoyl-CoA hydratase / 3-hydroxybutyryl-CoA epimerase: fadJ.
  5-Methyl-3-oxo-4-hexenoyl-CoA <=> 3-Methylcrotonyl-CoA. 5-Methyl-3-oxo-4-hexenoyl-CoA + CoA <=> 3-Methylcrotonyl-CoA + Acetyl-CoA (R08095, EC 2.3.1.16). Catalysed by acetyl-CoA acyltransferase: fadA_3.
  O-Phospho-L-serine <=> 3-Phosphonooxypyruvate. O-Phospho-L-serine + 2-Oxoglutarate <=> 3-Phosphonooxypyruvate + L-Glutamate (R04173, EC 2.6.1.52). Catalysed by phosphoserine aminotransferase: serC (CP157_00198).
  2,3,4,5-Tetrahydrodipicolinate <=> (2S,4S)-4-Hydroxy-2,3,4,5-tetrahydrodipicolinate. 2,3,4,5-Tetrahydrodipicolinate + NAD+ + H2O <=> (2S,4S)-4-Hydroxy-2,3,4,5-tetrahydrodipicolinate + NADH + H+ (R04198, EC 1.17.1.8). Catalysed by 4-hydroxy-tetrahydrodipicolinate reductase: dapB (CP157_00116).
  2,3,4,5-Tetrahydrodipicolinate <=> (2S,4S)-4-Hydroxy-2,3,4,5-tetrahydrodipicolinate. 2,3,4,5-Tetrahydrodipicolinate + NADP+ + H2O <=> (2S,4S)-4-Hydroxy-2,3,4,5-tetrahydrodipicolinate + NADPH + H+ (R04199, EC 1.17.1.8). Catalysed by 4-hydroxy-tetrahydrodipicolinate reductase: dapB.
  Protoanemonin <=> cis-Acetylacrylate. Protoanemonin + H2O <=> cis-Acetylacrylate (R05510, EC 3.1.1.45). Catalysed by carboxymethylenebutenolidase: clcD (CP157_00473).
  2,3,4,5-Tetrahydrodipicolinate <=> N-Succinyl-2-L-amino-6-oxoheptanedioate. Succinyl-CoA + 2,3,4,5-Tetrahydrodipicolinate + H2O <=> CoA + N-Succinyl-2-L-amino-6-oxoheptanedioate (R04365, EC 2.3.1.117). Catalysed by 2,3,4,5-tetrahydropyridine-2,6-dicarboxylate N-succinyltransferase: dapD (CP157_00207).
  N-Succinyl-LL-2,6-diaminoheptanedioate <=> N-Succinyl-2-L-amino-6-oxoheptanedioate. N-Succinyl-LL-2,6-diaminoheptanedioate + 2-Oxoglutarate <=> N-Succinyl-2-L-amino-6-oxoheptanedioate + L-Glutamate (R04475, EC 2.6.1.17). Catalysed by acetylornithine/N-succinyldiaminopimelate aminotransferase: aruC (CP157_02494).
  (1E,3E)-4-Hydroxybuta-1,3-diene-1,2,4-tricarboxylate <=> (1E)-4-Oxobut-1-ene-1,2,4-tricarboxylate. (1E)-4-Oxobut-1-ene-1,2,4-tricarboxylate <=> (1E,3E)-4-Hydroxybuta-1,3-diene-1,2,4-tricarboxylate (R07839, EC 5.3.2.8). Catalysed by 4-oxalomesaconate tautomerase: galD (CP157_03180).
  cis-4-Carboxymethylenebut-2-en-4-olide <=> 2-Maleylacetate. cis-4-Carboxymethylenebut-2-en-4-olide + H2O <=> 2-Maleylacetate (R03893, EC 3.1.1.45). Catalysed by carboxymethylenebutenolidase: clcD.
  3-Sulfocatechol <=> 2-Hydroxymuconate. 3-Sulfocatechol + Oxygen + H2O <=> 2-Hydroxymuconate + Sulfite (R07795, EC 1.13.11.2). Catalysed by catechol 2,3-dioxygenase: catE.
  Ethanol <=> Acetaldehyde. Ethanol + 2 Ferricytochrome c <=> 2 Ferrocytochrome c + Acetaldehyde + 2 H+ (R05198, EC 1.1.2.8). Catalysed by alcohol dehydrogenase (cytochrome c): qedA_1 (CP157_03754), qedA_2 (CP157_03864).
  2-Chloroethanol <=> Chloroacetaldehyde. 2-Chloroethanol + 2 Ferricytochrome c <=> Chloroacetaldehyde + 2 Ferrocytochrome c + 2 H+ (R05285, EC 1.1.2.8). Catalysed by alcohol dehydrogenase (cytochrome c): qedA_1, qedA_2.
  Chloroacetaldehyde <=> Chloroacetic acid. Chloroacetaldehyde + NAD+ + H2O <=> Chloroacetic acid + NADH + H+ (R05286, EC 1.2.1.3). Catalysed by aldehyde dehydrogenase (NAD+): aldA, betB_1, ald_2.
  trans-3-Chloro-2-propene-1-ol <=> trans-3-Chloroallyl aldehyde. trans-3-Chloro-2-propene-1-ol + NAD+ <=> trans-3-Chloroallyl aldehyde + NADH + H+ (R05233, EC 1.1.1.1). Catalysed by S-(hydroxymethyl)glutathione dehydrogenase / alcohol dehydrogenase: flhA_1.
  trans-3-Chloroallyl aldehyde <=> trans-3-Chloroacrylic acid. trans-3-Chloroallyl aldehyde + H2O <=> trans-3-Chloroacrylic acid + 2 H+ (R05237, EC 1.2.1.3). Catalysed by aldehyde dehydrogenase (NAD+): aldA, betB_1, ald_2.
  cis-3-Chloro-2-propene-1-ol <=> cis-3-Chloroallyl aldehyde. cis-3-Chloro-2-propene-1-ol + NAD+ <=> cis-3-Chloroallyl aldehyde + NADH + H+ (R05234, EC 1.1.1.1). Catalysed by S-(hydroxymethyl)glutathione dehydrogenase / alcohol dehydrogenase: flhA_1.
  cis-3-Chloroallyl aldehyde <=> cis-3-Chloroacrylic acid. cis-3-Chloroallyl aldehyde + H2O <=> cis-3-Chloroacrylic acid + 2 H+ (R05238, EC 1.2.1.3). Catalysed by aldehyde dehydrogenase (NAD+): aldA, betB_1, ald_2.
  3-Vinylcatechol <=> 2-Hydroxy-6-oxoocta-2,4,7-trienoate. 3-Vinylcatechol + Oxygen <=> 2-Hydroxy-6-oxoocta-2,4,7-trienoate (R05404, EC 1.13.11.2). Catalysed by catechol 2,3-dioxygenase: catE.
  Benzoylacetyl-CoA <=> Benzoyl-CoA. Benzoylacetyl-CoA + CoA <=> Benzoyl-CoA + Acetyl-CoA (R05506, EC 2.3.1.16). Catalysed by acetyl-CoA acyltransferase: fadA_3.
  Phenylpropanoate <=> cis-3-(Carboxy-ethyl)-3,5-cyclo-hexadiene-1,2-diol. Phenylpropanoate + Oxygen + NADH + H+ <=> cis-3-(Carboxy-ethyl)-3,5-cyclo-hexadiene-1,2-diol + NAD+ (R06782, EC 1.14.12.19). Catalysed by 3-phenylpropionate/trans-cinnamate dioxygenase ferredoxin reductase component: thcD.
  4-Chlorocatechol <=> 5-Chloro-2-hydroxymuconic semialdehyde. 4-Chlorocatechol + Oxygen <=> 5-Chloro-2-hydroxymuconic semialdehyde (R05406, EC 1.13.11.2). Catalysed by catechol 2,3-dioxygenase: catE.
  cis-2-Chloro-4-carboxymethylenebut-2-en-1,4-olide <=> 2-Chloromaleylacetate. cis-2-Chloro-4-carboxymethylenebut-2-en-1,4-olide + H2O <=> 2-Chloromaleylacetate (R05511, EC 3.1.1.45). Catalysed by carboxymethylenebutenolidase: clcD.
  trans-4-Carboxymethylenebut-2-en-4-olide <=> 2-Maleylacetate. trans-4-Carboxymethylenebut-2-en-4-olide + H2O <=> 2-Maleylacetate (R06838, EC 3.1.1.45). Catalysed by carboxymethylenebutenolidase: clcD.
  D-Mannonate <=> 2-Dehydro-3-deoxy-D-gluconate. D-Mannonate <=> 2-Dehydro-3-deoxy-D-gluconate + H2O (R05606, EC 4.2.1.8). Catalysed by mannonate dehydratase: uxuA (CP157_03339).
  2,5-Dichloro-carboxymethylenebut-2-en-4-olide <=> 2,5-Dichloro-4-oxohex-2-enedioate. 2,5-Dichloro-carboxymethylenebut-2-en-4-olide + H2O <=> 2,5-Dichloro-4-oxohex-2-enedioate (R06835, EC 3.1.1.45). Catalysed by carboxymethylenebutenolidase: clcD.
  1-Hydroxymethylnaphthalene <=> 1-Naphthaldehyde. 1-Hydroxymethylnaphthalene + NAD+ <=> 1-Naphthaldehyde + NADH + H+ (R06917, EC 1.1.1.1). Catalysed by S-(hydroxymethyl)glutathione dehydrogenase / alcohol dehydrogenase: flhA_1.
  (2-Naphthyl)methanol <=> 2-Naphthaldehyde. (2-Naphthyl)methanol + NAD+ <=> 2-Naphthaldehyde + NADH + H+ (R06927, EC 1.1.1.1). Catalysed by S-(hydroxymethyl)glutathione dehydrogenase / alcohol dehydrogenase: flhA_1.
  2-Phenylacetamide <=> Phenylacetic acid. 2-Phenylacetamide + H2O <=> Phenylacetic acid + Ammonia (R02540, EC 3.5.1.4). Catalysed by amidase: cnbH_2, aam_2.
  Benzamide <=> Benzoate. Benzamide + H2O <=> Benzoate + Ammonia (R05590, EC 3.5.1.4). Catalysed by amidase: cnbH_2, aam_2.
  Trinitrotoluene <=> 4-Hydroxylamino-2,6-dinitrotoluene. Trinitrotoluene + 2 NADPH + 2 H+ <=> 4-Hydroxylamino-2,6-dinitrotoluene + 2 NADP+ + H2O (R08014, EC 1.-.-.-). Catalysed by N-ethylmaleimide reductase: nemA_2 (CP157_03049).
  Trinitrotoluene <=> 4-Hydroxylamino-2,6-dinitrotoluene. Trinitrotoluene + 2 NADH + 2 H+ <=> 4-Hydroxylamino-2,6-dinitrotoluene + 2 NAD+ + H2O (R08017, EC 1.-.-.-). Catalysed by N-ethylmaleimide reductase: nemA_2.
  Trinitrotoluene <=> 2-Hydroxylamino-4,6-dinitrotoluene. Trinitrotoluene + 2 NADH + 2 H+ <=> 2-Hydroxylamino-4,6-dinitrotoluene + 2 NAD+ + H2O (R08042, EC 1.-.-.-). Catalysed by N-ethylmaleimide reductase: nemA_2.
  5-Fluoromuconolactone <=> 2-Maleylacetate. 5-Fluoromuconolactone + H2O <=> 2-Maleylacetate + Hydrofluoric acid (R08120, EC 3.1.1.45). Catalysed by carboxymethylenebutenolidase: clcD.
  4-Fluoromuconolactone <=> 2-Maleylacetate. 4-Fluoromuconolactone + H2O <=> 2-Maleylacetate + Hydrofluoric acid (R08121, EC 3.1.1.45). Catalysed by carboxymethylenebutenolidase: clcD.
  L-Fucose <=> L-Fucono-1,5-lactone. L-Fucose + NAD+ <=> L-Fucono-1,5-lactone + NADH + H+ (R08926, EC 1.1.1.122). Catalysed by D-threo-aldose 1-dehydrogenase: pld1 (CP157_02788).
  2,3,5-Trichlorodienelactone <=> 2,3,5-Trichloromaleylacetate. 2,3,5-Trichlorodienelactone + H2O <=> 2,3,5-Trichloromaleylacetate (R09136, EC 3.1.1.45). Catalysed by carboxymethylenebutenolidase: clcD.
  3-Chloro-2-methyldienelactone <=> 3-Chloro-2-methylmaleylacetate. 3-Chloro-2-methyldienelactone + H2O <=> 3-Chloro-2-methylmaleylacetate (R09220, EC 3.1.1.45). Catalysed by carboxymethylenebutenolidase: clcD.
  2-Chloro-5-methyl-cis-dienelactone <=> 2-Chloro-5-methylmaleylacetate. 2-Chloro-5-methyl-cis-dienelactone + H2O <=> 2-Chloro-5-methylmaleylacetate (R09222, EC 3.1.1.45). Catalysed by carboxymethylenebutenolidase: clcD.
  D-erythro-3-Hydroxyaspartate <=> Glyoxylate + Glycine. D-erythro-3-Hydroxyaspartate <=> Glycine + Glyoxylate (R09718, EC 4.1.3.41). Catalysed by 3-hydroxy-D-aspartate aldolase: dhaa (CP157_03283).
  1D-chiro-Inositol <=> 1-Keto-D-chiro-inositol. 1D-chiro-Inositol + NAD+ <=> 1-Keto-D-chiro-inositol + NADH + H+ (R09951, EC 1.1.1.369). Catalysed by myo-inositol 2-dehydrogenase / D-chiro-inositol 1-dehydrogenase: iolG_3.
  Oxamate <=> Ammonia + Oxalate. Oxamate + H2O <=> Oxalate + Ammonia (R11617, EC 3.5.1.126). Catalysed by oxamate amidohydrolase: hpxW (CP157_01988).
  D-erythro-3-Hydroxyaspartate <=> Iminoaspartate. D-erythro-3-Hydroxyaspartate <=> Iminoaspartate + H2O (R13464, EC 4.2.1.184). Catalysed by (3S)-3-hydroxy-D-aspartate dehydratase: thadh (CP157_03282).
  3,24-Dioxocholest-4-en-26-oyl-CoA <=> 3-Oxochol-4-en-24-oyl-CoA. 3,24-Dioxocholest-4-en-26-oyl-CoA + CoA <=> 3-Oxochol-4-en-24-oyl-CoA + Propanoyl-CoA (R13467, EC 2.3.1.16). Catalysed by acetyl-CoA acyltransferase: fadA_3.
  3,22-Dioxochol-4-en-24-oyl-CoA <=> 3-Oxopregnene-20-carboxyl-CoA. 3,22-Dioxochol-4-en-24-oyl-CoA + CoA <=> 3-Oxopregnene-20-carboxyl-CoA + Acetyl-CoA (R13471, EC 2.3.1.16). Catalysed by acetyl-CoA acyltransferase: fadA_3.
  3-[(3aS,4S,5R,7aS)-5-Hydroxy-7a-methyl-1-oxooctahydro-1H-inden-4-yl]-3-oxopropanoyl-CoA <=> (3aS,4S,5R,7aS)-5-Hydroxy-7a-methyl-1-oxooctahydro-1H-indene-4-carboxyl-CoA + Acetyl-CoA. 3-[(3aS,4S,5R,7aS)-5-Hydroxy-7a-methyl-1-oxooctahydro-1H-inden-4-yl]-3-oxopropanoyl-CoA + CoA <=> (3aS,4S,5R,7aS)-5-Hydroxy-7a-methyl-1-oxooctahydro-1H-indene-4-carboxyl-CoA + Acetyl-CoA (R13479, EC 2.3.1.16). Catalysed by acetyl-CoA acyltransferase: fadA_3.
  9-Carboxy-6-methyl-3,7-dioxononanoyl-CoA <=> 7-Carboxy-4-methyl-5-oxoheptanoyl-CoA. 9-Carboxy-6-methyl-3,7-dioxononanoyl-CoA + CoA <=> 7-Carboxy-4-methyl-5-oxoheptanoyl-CoA + Acetyl-CoA (R13483, EC 2.3.1.16). Catalysed by acetyl-CoA acyltransferase: fadA_3.

Other genes on the map
  kduI1 (CP157_01286): 4-deoxy-L-threo-5-hexosulose-uronate ketol-isomerase [K01815; EC 5.3.1.17]
  fdxE (CP157_01044): Ferredoxin-6 [K04755]
  kce_4 (CP157_03046): 3-oxoadipate:acetyl-CoA acetyltransferase [K27848; EC 2.3.1.318]

Modules complete in this genome
  Ectoine biosynthesis, aspartate => ectoine (M00033)
  Pentose phosphate pathway, oxidative phase, glucose-6P => ribulose-5P (M00006)
  Pentose phosphate pathway, non-oxidative phase, fructose-6P => ribose-5P (M00007)
  Entner-Doudoroff pathway, glucose-6P => glyceraldehyde-3P + pyruvate (M00008)
  Ethylmalonyl pathway (M00373)
  Assimilatory nitrate reduction, nitrate => ammonia (M00531)
  Reductive pentose phosphate cycle (Calvin cycle) (M00165)
  CAM (Crassulacean acid metabolism), light (M00169)

Related pathways
  Glycolysis / Gluconeogenesis; Citrate cycle (TCA cycle); Pentose phosphate pathway; Fructose and mannose metabolism; Ascorbate and aldarate metabolism; Purine metabolism; Glycine, serine and threonine metabolism; Lysine biosynthesis; Lysine degradation; Tyrosine metabolism; Phenylalanine metabolism; Chlorocyclohexane and chlorobenzene degradation; Benzoate degradation; Fluorobenzoate degradation; Phosphonate and phosphinate metabolism; Inositol phosphate metabolism; Pyruvate metabolism; Xylene degradation; Toluene degradation; Chloroalkane and chloroalkene degradation; Naphthalene degradation; Aminobenzoate degradation; Glyoxylate and dicarboxylate metabolism; Nitrotoluene degradation; Styrene degradation; Methane metabolism; Carbon fixation by Calvin cycle; Other carbon fixation pathways; Vitamin B6 metabolism; Nicotinate and nicotinamide metabolism; Pinene, camphor and geraniol degradation; Nitrogen metabolism; Sulfur metabolism; Caprolactam degradation
